AGORA2 Enterococcus faecalis T11: genome-scale metabolic model of Enterococcus faecalis T11 (version 2.01)
AGORA2 reconstructs the metabolism of human-associated microbes: drafts from KBase/ModelSEED refined with the DEMETER pipeline (Heinken et al. 2023, PMID 36658342).

The model has 1569 reactions, 1491 metabolites and 1111 genes. Metabolites by compartment: cytosol 1317, extracellular space 174.

Subsystems (reactions, genes):
- Exchange/demand reaction: 188, 132
- Glycerophospholipid metabolism: 174, 58
- Transport, extracellular: 172, 186
- Fatty acid synthesis: 117, 7
- Nucleotide interconversion: 76, 57
- Cell wall biosynthesis: 67, 45
- Glycolysis/gluconeogenesis: 35, 62
- Xenobiotics metabolism: 33, 31
- Folate metabolism: 27, 30
- Ubiquinone and other terpenoid-quinone biosynthesis: 25, 11
- Pyruvate metabolism: 24, 47
- Arginine and proline metabolism: 24, 40
- Pentose phosphate pathway: 24, 35
- Purine catabolism: 23, 33
- Pyrimidine synthesis: 22, 18
- Fructose and mannose metabolism: 21, 35
- Pyrimidine catabolism: 20, 23
- Valine, leucine, and isoleucine metabolism: 19, 12
- Methionine and cysteine metabolism: 18, 28
- Peptide metabolism: 18, 2
- Flavonoid, isoflavonoid, and polyphenol metabolism: 17, 15
- Reactions with no subsystem: 16, 17
- Pentose and glucuronate interconversions: 15, 20
- Aminosugar metabolism: 15, 26
- Phenylalanine metabolism: 14, 19
- NAD metabolism: 14, 18
- Miscellaneous: 13, 20
- Glycine, serine, alanine, and threonine metabolism: 13, 17
- Starch and sucrose metabolism: 13, 22
- Vitamin B12 metabolism: 12, 2
- Lysine metabolism: 11, 14
- Inositol phosphate metabolism: 11, 13
- Purine synthesis: 11, 13
- Terpenoid backbone biosynthesis: 11, 13
- Thiamine metabolism: 11, 20
- CoA synthesis: 10, 12
- Galactose metabolism: 10, 20
- Propanoate metabolism: 9, 15
- Alanine and aspartate metabolism: 8, 9
- Glutamate metabolism: 8, 11
- Vitamin B2 metabolism: 8, 13
- Tyrosine metabolism: 7, 13
- Plant polysaccharide degradation: 7, 5
- Heme synthesis: 7, 1
- Squalene and cholesterol synthesis: 7, 14
- Glyoxylate and dicarboxylate metabolism: 6, 6
- Tryptophan metabolism: 6, 5
- Vitamin B6 metabolism: 6, 6
- Sulfur metabolism: 6, 14
- Sphingolipid metabolism: 6, 10
- Drug metabolism: 6, 7
- Glutathione metabolism: 6, 8
- Urea cycle: 6, 5
- Beta-alanine metabolism: 5, 11
- Fatty acid oxidation: 5, 10
- N-glycan degradation: 5, 8
- Citric acid cycle: 5, 7
- Nucleotide sugar metabolism: 5, 12
- O-glycan degradation: 5, 6
- Selenoamino acid metabolism: 5, 7
- Butanoate metabolism: 4, 5
- Nucleotide salvage pathway: 4, 8
- Ascorbate and aldarate metabolism: 4, 6
- Cholesterol metabolism: 4, 5
- Histidine metabolism: 4, 5
- Vitamin A metabolism: 4, 8
- Benzoate degradation: 3, 2
- Zeatin biosynthesis: 3, 3
- Biotin metabolism: 3, 7
- ROS detoxification: 3, 7
- Others: 3, 6
- Cyanoamino acid metabolism: 2, 3
- Tropane, piperidine and pyridine alkaloid biosynthesis: 2, 1
- Atrazine degradation: 2, 4
- C5-branched dibasic acid metabolism: 2, 3
- Vitamin C metabolism: 2, 1
- Bile acid metabolism: 2, 6
- Geraniol degradation: 2, 4
- tRNA Charging: 2, 1
- Lipopolysaccharide biosynthesis: 2, 3
- Histone phosphorylation: 2, 4
- Limonene and pinene degradation: 2, 2
- Unassigned: 2, 10
- Taurine and hypotaurine metabolism: 2, 2
- Carbon fixation pathways in prokaryotes: 1, 1
- Aminobenzoate degradation: 1, 3
- Caffeine metabolism: 1, 1
- Toluene degradation: 1, 1
- Nicotine degradation: 1, 1
- Heparan sulfate degradation: 1, 1
- Tetrahydrobiopterin metabolism: 1, 1
- Xylene degradation: 1, 1
- Glycosphingolipid metabolism: 1, 2
- Biosynthesis of siderophore group nonribosomal peptides: 1, 2
- Primary amine metabolism: 1, 3
- Chloroalkane and chloroalkene degradation: 1, 1
- Oxidative phosphorylation: 1, 2
- Lipoate metabolism: 1, 1
- CoA catabolism: 1, 1
- Bile acid synthesis: 1, 5